Cysteine Metabolism in Clostridium hiranonis DSM 13275
Subsystem of EMBL GEMs Clostridium hiranonis DSM 13275, a genome-scale metabolic model of Clostridium hiranonis DSM 13275. It holds 10 reactions and 6 genes.
The model file names no subsystems; reactions are grouped by the subsystem or pathway that their identifiers have in BiGG, VMH, KEGG or MetaCyc, so a group may be only a fragment of its pathway.

1. Alanyl aminopeptidase (cys-gly) (AMPTASECG), EC 3.4.13.18
   Cys-Gly + H2O => L-Cysteine + Glycine  (cytosol)
   Genes: KGNDJEFE_RS10345 [WP_006440664_1] or pepD [WP_040410365_1] or nifS [WP_040410428_1]

2. Cysteine synthase  Thiosulfate (AHSERL4), EC 2.5.1.47, 2.5.1.49, 4.2.99.8
   O-Acetyl-L-serine + Reduced thioredoxin + Thiosulfate <=> Acetate + L-Cysteine + H+ + Sulfite + Oxidized thioredoxin  (cytosol)
   Genes: cysK [WP_040410608_1]

3. Cysteine desulfurase (CYSDSF)
   L-Cysteine => L-Alanine + Sulfur  (cytosol)
   Genes: nifS [WP_040410428_1]

4. 3',5'-bisphosphate nucleotidase (BPNT), EC 3.1.3.7
   H2O + Adenosine 3',5'-bisphosphate => AMP + Phosphate  (cytosol)

5. Sulfate adenyltransferase (SADT2), EC 2.7.7.4
   ATP + GTP + H2O + Sulfate => Adenosine 5'-phosphosulfate + GDP + Phosphate + Diphosphate  (cytosol)
   Genes: selB [WP_006440884_1]

6. Adenylyl-sulfate kinase (ADSK), EC 2.7.1.25
   Adenosine 5'-phosphosulfate + ATP => ADP + H+ + 3'-Phosphoadenylyl sulfate  (cytosol)

7. Serine O-acetyltransferase (SERAT), EC 2.3.1.30
   Acetyl-CoA + L-Serine <=> O-Acetyl-L-serine + CoA  (cytosol)
   Genes: epsC [WP_006440582_1]

8. Cysteine synthase (CYSS), EC 2.5.1.65
   O-Acetyl-L-serine + Hydrogen sulfide => Acetate + L-Cysteine + H+  (cytosol)
   Genes: cysK [WP_040410608_1]

9. Cysteine synthase (CYSS_2), EC 2.5.1.47, 2.5.1.65
   O-Acetyl-L-serine + Hydrogen sulfide => Acetate + L-Cysteine  (cytosol)
   Genes: cysK [WP_040410608_1]

10. O-acetyl-L-serine sulfhydrylase (SLCYSS), EC 2.5.1.47
   O-Acetyl-L-serine + Thiosulfate => Acetate + S-Sulfo-L-cysteine  (cytosol)
   Genes: cysK [WP_040410608_1]